One subsystem of 1316412.3 (emmamglass/PATHGENN), a genome-scale metabolic model of Streptococcus sp. HSISS3: 4 reactions and 7 genes.
The model file names no subsystems; reactions are grouped by the subsystem or pathway that their identifiers have in BiGG, VMH, KEGG or MetaCyc, so a group may be only a fragment of its pathway.
Identifiers like stj:SALIVA_0655 are KEGG genes, often of other species, which seem to stand in for this genome's matching genes.

- 2-Hydroxybutyrate + NAD <=> NADH + H+ + 2-Oxobutyrate in the cytosol. 2-Hydroxybutyrate:NAD+ oxidoreductase (EC 1.1.1.27), encoded by stj:SALIVA_0655 or ssr:SALIVB_0824.
- 2-Oxobutyrate + CoA <=> Propionyl-CoA + Formate in the cytosol. 2-Oxobutanoate formate lyase (EC 2.3.1.-, 2.3.1.54), encoded by stc:str1657 or ssr:SALIVB_1775.
- Phosphate + Propionyl-CoA <=> Propionyl phosphate + CoA in the cytosol. PTAALT-RXN (EC 2.3.1.-, 2.3.1.222, 2.3.1.8), encoded by seqi:A6J79_10080.
- Propionate + ATP <=> ADP + Propionyl phosphate in the cytosol. ATP:propanoate phosphotransferase (EC 2.7.2.1, 2.7.2.15), encoded by ssr:SALIVB_1994 or achr:C2U31_11105.

Subsystem: Propanoate metabolism